# De Novo Triacylglycerol Biosynthesis TG(24:0/24:0/22:5(4Z,7Z,10Z,13Z,16Z)) (SMP0020212, PW021087)

Organism: Homo sapiens
Category: Metabolic

## Summary
A triglyceride (TG, triacylglycerol, TAG, or triacylglyceride) is an ester derived from glycerol and three fatty acids. Triglycerides are the main constituents of body fat in humans and other animals, as well as vegetable fat. They are also present in the blood to enable the bidirectional transference of adipose fat and blood glucose from the liver, and are a major component of human skin oils. (Wikipedia) De novo biosynthesis of triglycerides is also known as the phosphatidic acid pathway, and it is mainly associated with the liver and adipose tissue. All membrane-localized enzymes are coloured dark green in the image. First, dihydroxyacetone phosphate (or glycerone phosphate) from glycolysis is used by the cytosolic enzyme glycerol-3-phosphate dehydrogenase [NAD(+)] to synthesize sn-glycerol 3-phosphate. Second, the mitochondrial outer membrane enzyme glycerol-3-phosphate acyltransferase esterifies an acyl-group to the sn-1 position of sn-glycerol 3-phosphate to form 1-acyl-sn-glycerol 3-phosphate (lysophosphatidic acid or LPA). The next three steps are localized to the endoplasmic reticulum membrane. The enzyme 1-acyl-sn-glycerol-3-phosphate acyltransferase converts LPA into phosphatidic acid (1,2-diacyl-sn-glycerol 3-phosphate) by esterifying an acyl-group to the sn-2 position of the glycerol backbone. Next, magnesium-dependent phosphatidate phosphatase catalyzes the conversion of phosphatidic acid into diacylglycerol. Last, the enzyme diacylglycerol O-acyltransferase synthesizes triacylglycerol from diacylglycerol and a fatty acyl-CoA.

## Proteins
Glycerol-3-phosphate acyltransferase 1, mitochondrial (GPAM, Q9HCL2); Glycerol-3-phosphate dehydrogenase [NAD(+)], cytoplasmic (GPD1, P21695); 1-acyl-sn-glycerol-3-phosphate acyltransferase alpha (AGPAT1, Q99943); Diacylglycerol O-acyltransferase 1 (DGAT1, O75907); Phosphatidate phosphatase LPIN1 (LPIN1, Q14693)

## Metabolites
Coenzyme A; DG(24:0/24:0/0:0); Dihydroxyacetone phosphate; Glycerol 3-phosphate; Hydrogen Ion; LPA(24:0/0:0); NAD; NADH; Osbondoyl-CoA; PA(24:0/24:0); Phosphate; TG(24:0/24:0/22:5(4Z,7Z,10Z,13Z,16Z)); Tetracosanoyl-CoA; Water

## Reactions
1. NADH + Dihydroxyacetone phosphate + Hydrogen Ion => NAD + Glycerol 3-phosphate; enzyme: Glycerol-3-phosphate dehydrogenase [NAD(+)], cytoplasmic (GPD1)
2. Tetracosanoyl-CoA + Glycerol 3-phosphate => Coenzyme A + LPA(24:0/0:0); enzyme: Glycerol-3-phosphate acyltransferase 1, mitochondrial (GPAM)
3. Tetracosanoyl-CoA + LPA(24:0/0:0) => Coenzyme A + PA(24:0/24:0); enzyme: 1-acyl-sn-glycerol-3-phosphate acyltransferase alpha (AGPAT1)
4. Water + PA(24:0/24:0) => DG(24:0/24:0/0:0) + Phosphate; enzyme: Phosphatidate phosphatase LPIN1 (LPIN1)
5. Osbondoyl-CoA + DG(24:0/24:0/0:0) => Coenzyme A + TG(24:0/24:0/22:5(4Z,7Z,10Z,13Z,16Z)); enzyme: Diacylglycerol O-acyltransferase 1 (DGAT1)

## Linked pathways
Glycolysis via Dihydroxyacetone phosphate

## References
PMID 18238778, PMID 21873652, PMID 16214399, PMID 8944226, PMID 24549054, PMID 7772607, PMID 14702039, PMID 17974005